De Novo Triacylglycerol Biosynthesis TG(i-24:0/a-21:0/10:0) (SMP0042914, PW043818)

Organism: Homo sapiens
Category: Metabolic

Summary:
A triglyceride (TG, triacylglycerol, TAG, or triacylglyceride) is an ester derived from glycerol and three fatty acids. Triglycerides are the main constituents of body fat in humans and other animals, as well as vegetable fat. They are also present in the blood to enable the bidirectional transference of adipose fat and blood glucose from the liver, and are a major component of human skin oils. (Wikipedia) De novo biosynthesis of triglycerides is also known as the phosphatidic acid pathway, and it is mainly associated with the liver and adipose tissue. All membrane-localized enzymes are coloured dark green in the image. First, dihydroxyacetone phosphate (or glycerone phosphate) from glycolysis is used by the cytosolic enzyme glycerol-3-phosphate dehydrogenase [NAD(+)] to synthesize sn-glycerol 3-phosphate. Second, the mitochondrial outer membrane enzyme glycerol-3-phosphate acyltransferase esterifies an acyl-group to the sn-1 position of sn-glycerol 3-phosphate to form 1-acyl-sn-glycerol 3-phosphate (lysophosphatidic acid or LPA). The next three steps are localized to the endoplasmic reticulum membrane. The enzyme 1-acyl-sn-glycerol-3-phosphate acyltransferase converts LPA into phosphatidic acid (1,2-diacyl-sn-glycerol 3-phosphate) by esterifying an acyl-group to the sn-2 position of the glycerol backbone. Next, magnesium-dependent phosphatidate phosphatase catalyzes the conversion of phosphatidic acid into diacylglycerol. Last, the enzyme diacylglycerol O-acyltransferase synthesizes triacylglycerol from diacylglycerol and a fatty acyl-CoA.

Reactions:
1. NADH + Dihydroxyacetone phosphate + Hydrogen Ion => NAD + Glycerol 3-phosphate; enzyme: Glycerol-3-phosphate dehydrogenase [NAD(+)], cytoplasmic (GPD1)
2. Isotetracosanoyl-CoA + Glycerol 3-phosphate => Coenzyme A + LPA(i-24:0/0:0); enzyme: Glycerol-3-phosphate acyltransferase 1, mitochondrial (GPAM)
3. Anteisoheneicosanoyl-CoA + LPA(i-24:0/0:0) => Coenzyme A + PA(i-24:0/a-21:0); enzyme: 1-acyl-sn-glycerol-3-phosphate acyltransferase alpha (AGPAT1)
4. PA(i-24:0/a-21:0) + Water => DG(i-24:0/a-21:0/0:0) + Phosphate; enzyme: Phosphatidate phosphatase LPIN1 (LPIN1)
5. DG(i-24:0/a-21:0/0:0) + Decanoyl-CoA => Coenzyme A + TG(i-24:0/a-21:0/10:0); enzyme: Diacylglycerol O-acyltransferase 1 (DGAT1)

Linked pathways:
Glycolysis via Dihydroxyacetone phosphate

Proteins:
Glycerol-3-phosphate acyltransferase 1, mitochondrial (GPAM, Q9HCL2); Glycerol-3-phosphate dehydrogenase [NAD(+)], cytoplasmic (GPD1, P21695); 1-acyl-sn-glycerol-3-phosphate acyltransferase alpha (AGPAT1, Q99943); Diacylglycerol O-acyltransferase 1 (DGAT1, O75907); Phosphatidate phosphatase LPIN1 (LPIN1, Q14693)

Metabolites:
Anteisoheneicosanoyl-CoA; Coenzyme A; DG(i-24:0/a-21:0/0:0); Decanoyl-CoA; Dihydroxyacetone phosphate; Glycerol 3-phosphate; Hydrogen Ion; Isotetracosanoyl-CoA; LPA(i-24:0/0:0); NAD; NADH; PA(i-24:0/a-21:0); Phosphate; TG(i-24:0/a-21:0/10:0); Water

References:
PMID 18238778, PMID 21873652, PMID 16214399, PMID 8944226, PMID 24549054, PMID 7772607, PMID 14702039, PMID 17974005